# Histidine metabolism - Selenomonas sp. oral taxon 478
KEGG pathway sele00340
Organism: Selenomonas sp. oral taxon 478 (Prokaryotes > Bacteria > other Bacillota > Selenomonas)
Projected from a reference pathway through KEGG orthologs, so not all of it need apply to this organism.
Class: Metabolism > Amino acid metabolism

Histidine biosynthesis, PRPP => histidine (module M00026, complete in this genome):
1) 5-Phospho-alpha-D-ribose 1-diphosphate <=> 1-(5-Phospho-D-ribosyl)-ATP. 1-(5-Phospho-D-ribosyl)-ATP + Diphosphate <=> ATP + 5-Phospho-alpha-D-ribose 1-diphosphate (R01071, EC 2.4.2.17). Catalysed by ATP phosphoribosyltransferase: ADJ74_09870; ATP phosphoribosyltransferase regulatory subunit: ADJ74_09885.
2) 1-(5-Phospho-D-ribosyl)-ATP => Phosphoribosyl-AMP. 1-(5-Phospho-D-ribosyl)-ATP + H2O <=> Phosphoribosyl-AMP + Diphosphate (R04035, EC 3.6.1.31). Catalysed by phosphoribosyl-AMP cyclohydrolase / phosphoribosyl-ATP pyrophosphohydrolase: ADJ74_09835.
3) Phosphoribosyl-AMP => 5-(5-Phospho-D-ribosylaminoformimino)-1-(5-phosphoribosyl)-imidazole-4-carboxamide. Phosphoribosyl-AMP + H2O <=> 5-(5-Phospho-D-ribosylaminoformimino)-1-(5-phosphoribosyl)-imidazole-4-carboxamide (R04037, EC 3.5.4.19). Catalysed by phosphoribosyl-AMP cyclohydrolase / phosphoribosyl-ATP pyrophosphohydrolase: ADJ74_09835.
4) 5-(5-Phospho-D-ribosylaminoformimino)-1-(5-phosphoribosyl)-imidazole-4-carboxamide <=> N-(5'-Phospho-D-1'-ribulosylformimino)-5-amino-1-(5''-phospho-D-ribosyl)-4-imidazolecarboxamide (R04640, EC 5.3.1.16). Catalysed by phosphoribosylformimino-5-aminoimidazole carboxamide ribotide isomerase: ADJ74_09845.
5) N-(5'-Phospho-D-1'-ribulosylformimino)-5-amino-1-(5''-phospho-D-ribosyl)-4-imidazolecarboxamide => D-erythro-1-(Imidazol-4-yl)glycerol 3-phosphate. N-(5'-Phospho-D-1'-ribulosylformimino)-5-amino-1-(5''-phospho-D-ribosyl)-4-imidazolecarboxamide + L-Glutamine <=> D-erythro-1-(Imidazol-4-yl)glycerol 3-phosphate + 1-(5'-Phosphoribosyl)-5-amino-4-imidazolecarboxamide + L-Glutamate (R04558, EC 4.3.2.10). Catalysed by imidazole glycerol-phosphate synthase subunit HisF: ADJ74_09840; imidazole glycerol-phosphate synthase subunit HisH: ADJ74_09850.
6) D-erythro-1-(Imidazol-4-yl)glycerol 3-phosphate => 3-(Imidazol-4-yl)-2-oxopropyl phosphate. D-erythro-1-(Imidazol-4-yl)glycerol 3-phosphate <=> 3-(Imidazol-4-yl)-2-oxopropyl phosphate + H2O (R03457, EC 4.2.1.19). Catalysed by imidazoleglycerol-phosphate dehydratase: hisB (ADJ74_09855).
7) 3-(Imidazol-4-yl)-2-oxopropyl phosphate <=> L-Histidinol phosphate. L-Histidinol phosphate + 2-Oxoglutarate <=> 3-(Imidazol-4-yl)-2-oxopropyl phosphate + L-Glutamate (R03243, EC 2.6.1.9). Catalysed by histidinol-phosphate aminotransferase: ADJ74_09860.
8) L-Histidinol phosphate => L-Histidinol. L-Histidinol phosphate + H2O <=> L-Histidinol + Orthophosphate (R03013, EC 3.1.3.15). Catalysed by histidinol-phosphatase (PHP family): ADJ74_01445, ADJ74_06055.
9) L-Histidinol => L-Histidinal. L-Histidinol + NAD+ <=> L-Histidinal + NADH + H+ (R03012, EC 1.1.1.23). Catalysed by histidinol dehydrogenase: ADJ74_09865.
10) L-Histidinal => L-Histidine. L-Histidinal + H2O + NAD+ <=> L-Histidine + NADH + H+ (R01163, EC 1.1.1.23). Catalysed by histidinol dehydrogenase: ADJ74_09865.

Modules complete in this genome:
Histidine biosynthesis, PRPP => histidine (M00026)
